AGORA2 Streptococcus mutans W6: Histidine metabolism
Organism: Streptococcus mutans W6
15 reactions and 16 genes.

reaction | equation | compartment | EC | gene rule | PMID
ATP phosphoribosyltransferase | ATP + 5-Phospho-alpha-D-ribose 1-diphosphate => Diphosphate + 1-(5-Phosphoribosyl)-ATP | cytosol | 2.4.2.17 | 857122.3.1549_2.peg | -
phosphoribosyl-ATP pyrophosphatase | Water + 1-(5-Phosphoribosyl)-ATP => proton + Diphosphate + 1-(5-Phosphoribosyl)-AMP | cytosol | 3.6.1.31 | 857122.3.274_4.peg | -
phosphoribosyl-AMP cyclohydrolase | Water + 1-(5-Phosphoribosyl)-AMP => 1-(5-Phosphoribosyl)-5-[(5-phosphoribosylamino)methylideneamino]imidazole-4-carboxamide | cytosol | 3.5.4.19 | 857122.3.273_5.peg | -
1-(5-phosphoribosyl)-5-[(5-phosphoribosylamino)methylideneamino)imidazole-4-carboxamide isomerase | 1-(5-Phosphoribosyl)-5-[(5-phosphoribosylamino)methylideneamino]imidazole-4-carboxamide <=> 5-[(5-phospho-1-deoxyribulos-1-ylamino)methylideneamino]-1-(5-phosphoribosyl)imidazole-4-carboxamide | cytosol | 5.3.1.16 | 857122.3.271_6.peg | -
Imidazole-glycerol-3-phosphate synthase | L-glutamine + 5-[(5-phospho-1-deoxyribulos-1-ylamino)methylideneamino]-1-(5-phosphoribosyl)imidazole-4-carboxamide => 5-Amino-1-(5-Phospho-D-ribosyl)imidazole-4-carboxamide + D-erythro-1-(Imidazol-4-yl)glycerol 3-phosphate + L-glutamate + proton | cytosol | 2.4.2.- | 857122.3.1555_7.peg | -
imidazoleglycerol-phosphate dehydratase | D-erythro-1-(Imidazol-4-yl)glycerol 3-phosphate => Water + 3-(Imidazol-4-yl)-2-oxopropyl phosphate | cytosol | 4.2.1.19 | 857122.3.1553_8.peg | -
Histidinol-phosphate aminotransferase (EC 2.6.1.9) | 2-Oxoglutarate + L-Histidinol phosphate <=> L-glutamate + 3-(Imidazol-4-yl)-2-oxopropyl phosphate | cytosol | 2.6.1.9 | 857122.3.1548_9.peg | -
formimidoylglutamase | N-Formimidoyl-L-glutamate + Water + proton => Formamide + L-glutamate | cytosol | 3.5.3.8 | SMU78_RS02795 | -
histidinol-phosphatase | Water + L-Histidinol phosphate => L-Histidinol + hydrogenphosphate | cytosol | 3.1.3.15 | 857122.3.1842_11.peg | -
histidinol dehydrogenase | Water + L-Histidinol + 2 Nicotinamide adenine dinucleotide => 3 proton + L-histidine + 2 Nicotinamide adenine dinucleotide - reduced | cytosol | 1.1.1.23 | 857122.3.1551_15.peg | -
Histidine Decarboxylase | proton + L-histidine => Carbon dioxide + Histamine | cytosol | 4.1.1.22, 4.1.1.28 | SMU78_RS08035 or WP_002277882.1 | -
L-histidinol:NAD+ oxidoreductase | L-Histidinol + Nicotinamide adenine dinucleotide <=> proton + L-Histidinal + Nicotinamide adenine dinucleotide - reduced | cytosol | - | (WP_002274520.1 or SMU78_RS01905) or (SMU78_RS01905 or WP_002274520.1) | -
L-histidinal:NAD+ oxidoreductase | Water + L-Histidinal + Nicotinamide adenine dinucleotide => 2 proton + L-histidine + Nicotinamide adenine dinucleotide - reduced | cytosol | - | (SMU78_RS01905 or WP_002274520.1) or (SMU78_RS01905 or WP_002274520.1) | -
iad[c] amidohydrolase | Water + Indole-3-acetamide => indole-3-acetate + Ammonium | cytosol | 3.5.1.4 | SMU78_RS03350 | -
N-Formyl-L-aspartate amidohydrolase | Water + N-Formyl-L-aspartate <=> L-aspartate + Formate | cytosol | - | SMU78_RS06485 | -

Genes: 857122.3.1549_2.peg, SMU78_RS02795, SMU78_RS08035, WP_002277882.1, 857122.3.1551_15.peg, WP_002274520.1, SMU78_RS01905, 857122.3.1842_11.peg, 857122.3.1548_9.peg, 857122.3.1555_7.peg, 857122.3.1553_8.peg, SMU78_RS03350, SMU78_RS06485, 857122.3.273_5.peg, 857122.3.274_4.peg, 857122.3.271_6.peg